Polycyclic aromatic hydrocarbon degradation in Thermus scotoductus (strain ATCC 700910 / SA-01)
Subsystem of Path2Models BMID000000140551, a genome-scale metabolic model of Thermus scotoductus (strain ATCC 700910 / SA-01). It holds 1 reaction.
The model assigns no subsystems; reactions are grouped by the KEGG pathway of their KEGG reaction, so a group may be only a fragment of its pathway. Arrows are two-way because the pipeline did not curate directions.

- 2 H(+) + 3-carboxy-cis,cis-muconate(3-) ⇌ 3,4-dihydroxybenzoate + dioxygen in the intracellular. Protocatechuate:oxygen 3,4-oxidoreductase (decyclizing) (EC 1.13.11.3), no gene assigned.